Glyoxylate and dicarboxylate metabolism in Gardnerella vaginalis
Subsystem of 2702.489 (emmamglass/bacterialvaginosis_interactions), a genome-scale metabolic model of Gardnerella vaginalis. It holds 3 reactions and 5 genes.
The model file names no subsystems; reactions are grouped by the subsystem or pathway that their identifiers have in BiGG, VMH, KEGG or MetaCyc, so a group may be only a fragment of its pathway.
Gene identifiers with a prefix, such as hae:halTADL_3051, appear to be sequence matches in KEGG and can belong to other species.

1. Formyltetrahydrofolate Hydrolase, EC 3.5.1.10
   H2O + 10-Formyltetrahydrofolate ⇌ Formate + H+ + Tetrahydrofolate  (cytosol)
   Genes: hae:halTADL_3051

2. 1,2-Ethanediol:Nad+ Oxidoreductase, EC 1.1.1.77
   1,2-Ethanediol + NAD ⇌ NADH + H+ + Glycolaldehyde  (cytosol)
   Genes: gvh:HMPREF9231_0868

3. Phosphoglycolate Phosphatase, Glyoxysomal, EC 3.1.3.18
   2-Phosphoglycolate + H2O → Glycolate + Phosphate  (cytosol)
   Genes: cgy:CGLY_10085 or acac:EYQ97_09225 or gvh:HMPREF9231_0751

Genes: hae:halTADL_3051, gvh:HMPREF9231_0868, cgy:CGLY_10085, acac:EYQ97_09225, gvh:HMPREF9231_0751